One subsystem of Gut microbiome atlas model msp_0047, a genome-scale metabolic model of [Eubacterium] sp. CAG:115 (metagenomic species pangenome msp_0047): 12 reactions.
The model file names no subsystems; reactions are grouped by the subsystem or pathway that their identifiers have in BiGG, VMH, KEGG or MetaCyc, so a group may be only a fragment of its pathway.

reaction | equation | compartment | EC | gene rule | PMID
Glycerol:NAD+ oxidoreductase | NADH + H+ + Glycerone -> NAD + Glycerol | cytosol | 1.1.1.6 | - | -
ATP:glycerol 3-phosphotransferase | ATP + Glycerol -> ADP + Glycerol-3-phosphate | cytosol | 2.7.1.30 | - | -
acyl-CoA:sn-glycerol-3-phosphate 1-O-acyltransferase | Glycerol-3-phosphate + Acyl-CoA -> CoA + 1-Acyl-sn-glycerol 3-phosphate | cytosol | 2.3.1.15 | - | -
1-acylglycerol-3-phosphate O-acyltransferase | 1-Acyl-sn-glycerol 3-phosphate + Acyl-CoA -> CoA + 1,2-diacyl-sn-glycerol 3-phosphate | cytosol | 2.3.1.51 | - | -
Glycerol:NAD+ oxidoreductase | NADH + H+ + D-Glyceraldehyde -> NAD + Glycerol | cytosol | 1.1.1.1, 1.1.1.2, 1.1.1.21, 1.1.1.72 | - | -
Glycerol:NADP+ oxidoreductase | NADPH + H+ + D-Glyceraldehyde -> NADP + Glycerol | cytosol | 1.1.1.1, 1.1.1.2, 1.1.1.21, 1.1.1.72 | - | -
propane-1,3-diol:NAD+ 1-oxidoreductase | NADH + H+ + 3-Hydroxypropanal -> NAD + 1,3-Propanediol | cytosol | 1.1.1.202 | - | -
Phosphatidylglycerol:membrane-derived-oligosaccharide-D-glucose | Phosphatidylglycerol + Diglucosyl-diacylglycerol <-> 1,2-Diacyl-sn-glycerol + Glycerophosphoglycoglycerolipid | cytosol | 2.7.8.20 | - | -
ATP:1,2-diacylglycerol 3-phosphotransferase | ATP + 1,2-Diacyl-sn-glycerol -> ADP + 1,2-diacyl-sn-glycerol 3-phosphate | cytosol | 2.7.1.107 | - | -
1,2-Diacyl-sn-glycerol acylhydrolase | H2O + 1,2-Diacyl-sn-glycerol -> Carboxylic acid + H+ + Glyceride | cytosol | 3.1.1.3, 3.1.1.79 | - | -
Glycerol-ester acylhydrolase | H2O + Glyceride -> Carboxylic acid + H+ + Glycerol | cytosol | 3.1.1.23, 3.1.1.79 | - | -
Digalactosyl-diacylglycerol galactohydrolase | H2O + DGDG -> Galactose + MGDG | cytosol | 3.2.1.22 | - | -

Subsystem: Glycerolipid metabolism